# Glyoxylate and dicarboxylate metabolism - Brevundimonas sp. 'scallop'
KEGG pathway bres00630
Organism: Brevundimonas sp. 'scallop' (Prokaryotes > Bacteria > Alphaproteobacteria > Brevundimonas)
Genes are placed on KEGG's reference pathway by orthology. The organism may not use every step.
Class: Metabolism > Carbohydrate metabolism

## Glyoxylate cycle (module M00012, complete in this genome)
Step 1: Acetyl-CoA + Oxaloacetate <=> Citrate. Citrate + CoA <=> Acetyl-CoA + H2O + Oxaloacetate (R00351, EC 2.3.3.1). Catalysed by citrate synthase: gltA (E4341_08715).
Step 2: Citrate <=> cis-Aconitate. Citrate <=> cis-Aconitate + H2O (R01325, EC 4.2.1.3). Catalysed by aconitate hydratase: acnA (E4341_02645).
Step 3: cis-Aconitate <=> Isocitrate. Isocitrate <=> cis-Aconitate + H2O (R01900, EC 4.2.1.3). Catalysed by aconitate hydratase: acnA.
Step 4: Isocitrate => Glyoxylate. Isocitrate <=> Succinate + Glyoxylate (R00479, EC 4.1.3.1). Catalysed by isocitrate/methylisocitrate lyase: aceA (E4341_11735).
Step 5: Acetyl-CoA + Glyoxylate <=> (S)-Malate. (S)-Malate + CoA <=> Acetyl-CoA + H2O + Glyoxylate (R00472, EC 2.3.3.9). Catalysed by malate synthase: E4341_00085.
Step 6: (S)-Malate <=> Oxaloacetate. (S)-Malate + NAD+ <=> Oxaloacetate + NADH + H+ (R00342, EC 1.1.1.37). Catalysed by malate dehydrogenase: mdh (E4341_02735), E4341_08230.

## Propanoyl-CoA metabolism, propanoyl-CoA => succinyl-CoA (module M00741, complete in this genome)
Step 1: Propanoyl-CoA => (S)-Methylmalonyl-CoA. ATP + Propanoyl-CoA + HCO3- <=> ADP + Orthophosphate + (S)-Methylmalonyl-CoA (R01859, EC 6.4.1.3). Catalysed by propionyl-CoA carboxylase alpha subunit: E4341_11850; propionyl-CoA carboxylase beta subunit: E4341_11855.
Step 2: (S)-Methylmalonyl-CoA => (R)-Methylmalonyl-CoA. (R)-Methylmalonyl-CoA <=> (S)-Methylmalonyl-CoA (R02765, EC 5.1.99.1). Catalysed by methylmalonyl-CoA/ethylmalonyl-CoA epimerase: mce (E4341_11835).
Step 3: (R)-Methylmalonyl-CoA <=> Succinyl-CoA (R00833, EC 5.4.99.2). Catalysed by methylmalonyl-CoA mutase: scpA (E4341_11840), E4341_11845.

## Ethylmalonyl pathway (module M00373, partly present)
Step 1: Acetyl-CoA => Acetoacetyl-CoA. 2 Acetyl-CoA <=> CoA + Acetoacetyl-CoA (R00238, EC 2.3.1.9). Catalysed by acetyl-CoA C-acetyltransferase: E4341_00700, E4341_02810, E4341_04575.
Step 2: Acetoacetyl-CoA => (R)-3-Hydroxybutanoyl-CoA. (R)-3-Hydroxybutanoyl-CoA + NADP+ <=> Acetoacetyl-CoA + NADPH + H+ (R01977, EC 1.1.1.36). Catalysed by acetoacetyl-CoA reductase: phbB (E4341_14160).
Step 3: (R)-3-Hydroxybutanoyl-CoA => Crotonoyl-CoA. (R)-3-Hydroxybutanoyl-CoA <=> Crotonoyl-CoA + H2O (R03027, EC 4.2.1.55). Catalysed by 3-hydroxybutyryl-CoA dehydratase: E4341_12580.
Step 4: Crotonoyl-CoA => (2S)-Ethylmalonyl-CoA. Reaction R09291. No gene is listed for this step.
Step 5: (2S)-Ethylmalonyl-CoA <=> (2R)-Ethylmalonyl-CoA (R09979, EC 5.1.99.1). Catalysed by methylmalonyl-CoA/ethylmalonyl-CoA epimerase: mce.
Step 6: (2R)-Ethylmalonyl-CoA => (2S)-Methylsuccinyl-CoA. Reaction R09292. No gene is listed for this step.
Step 7: (2S)-Methylsuccinyl-CoA => 2-Methylfumaryl-CoA. Reaction R09293. No gene is listed for this step.
Step 8: 2-Methylfumaryl-CoA => L-erythro-3-Methylmalyl-CoA. Reaction R05076. No gene is listed for this step.
Step 9: L-erythro-3-Methylmalyl-CoA => Propanoyl-CoA + Glyoxylate. Reaction R00934. No gene is listed for this step.
Step 10: Glyoxylate <=> L-Malyl-CoA. Reaction R00473. No gene is listed for this step.
Step 11: L-Malyl-CoA => (S)-Malate. Reaction R10612. No gene is listed for this step.
Step 12: From the product of step 9: Propanoyl-CoA => (S)-Methylmalonyl-CoA. Reaction R01859 (E4341_11850, E4341_11855), as in step 1 of module M00741.
Step 13: (S)-Methylmalonyl-CoA => (R)-Methylmalonyl-CoA. Reaction R02765 (mce), as in step 2 of module M00741.
Step 14: (R)-Methylmalonyl-CoA => Succinyl-CoA. Reaction R00833 (scpA, E4341_11845), as in step 3 of module M00741.

## Further reactions
- 2-Phosphoglycolate => Glycolate. 2-Phosphoglycolate + H2O <=> Glycolate + Orthophosphate (R01334, EC 3.1.3.18). Catalysed by phosphoglycolate phosphatase: E4341_07620.
- Hydrogen peroxide => Oxygen. 2 Hydrogen peroxide <=> Oxygen + 2 H2O (R00009, EC 1.11.1.6). Catalysed by catalase: E4341_05105.
- Glycine => L-Serine. 5,10-Methylenetetrahydrofolate + Glycine + H2O <=> Tetrahydrofolate + L-Serine (R00945, EC 2.1.2.1). Catalysed by glycine hydroxymethyltransferase: E4341_08875.
- Hydroxypyruvate => D-Glycerate. D-Glycerate + NAD+ <=> Hydroxypyruvate + NADH + H+ (R01388, EC 1.1.1.26). Catalysed by glyoxylate reductase: E4341_03040.
- D-Glycerate => 3-Phospho-D-glycerate. ATP + D-Glycerate <=> ADP + 3-Phospho-D-glycerate (R01514, EC 2.7.1.31). Catalysed by D-glycerate 3-kinase: E4341_01950.
- Glycine => Ammonia. Glycine + Tetrahydrofolate + NAD+ <=> 5,10-Methylenetetrahydrofolate + Ammonia + CO2 + NADH + H+ (R01221, EC 1.4.1.27). Catalysed by glycine cleavage system P protein (glycine dehydrogenase) subunit 1: E4341_05670; glycine cleavage system P protein (glycine dehydrogenase) subunit 2: E4341_05665; dihydrolipoyl dehydrogenase: lpdA (E4341_02215), lpdA (E4341_03290), lpdA (E4341_09605), lpdA (E4341_11235); glycine cleavage system T protein (aminomethyltransferase): gcvT (E4341_05680); glycine cleavage system H protein: gcvH (E4341_05675).
- Glycolate <=> Glyoxylate. Glycolate + NAD+ <=> Glyoxylate + NADH + H+ (R00717, EC 1.1.1.26). Catalysed by glyoxylate reductase: E4341_03040.
- L-Glutamate => L-Glutamine. ATP + L-Glutamate + Ammonia <=> ADP + Orthophosphate + L-Glutamine (R00253, EC 6.3.1.2). Catalysed by glutamine synthetase: glnA (E4341_09105).
- Acetate => Acetyl-CoA. ATP + Acetate + CoA <=> AMP + Diphosphate + Acetyl-CoA (R00235, EC 6.2.1.1). Catalysed by acetyl-CoA synthetase: acs (E4341_00185).
- 4-Hydroxy-2-oxoglutarate <=> Pyruvate + Glyoxylate (R00470, EC 4.1.3.42). Catalysed by 2-dehydro-3-deoxyphosphogluconate aldolase / (4S)-4-hydroxy-2-oxoglutarate aldolase: E4341_04280.
- N-Formylderivatives => Formate. N-Formyl-L-glutamate + H2O <=> Formate + L-Glutamate (R00525, EC 3.5.1.68). Catalysed by N-formylglutamate deformylase: hutG (E4341_07860).

## Compounds on the reference map, across all species
Oxygen; CO2; Ammonia; Pyruvate; Acetyl-CoA; L-Glutamate; 2-Oxoglutarate; Hydrogen peroxide; Acetate; Oxaloacetate; Glycine; Succinate; Glyoxylate; L-Aspartate; Formate; L-Glutamine; L-Serine; Succinyl-CoA; Propanoyl-CoA; Glycerone phosphate; Butanoyl-CoA; (S)-Malate; Citrate; Glycolate; Hydroxypyruvate; 3-Phospho-D-glycerate; Oxalate; D-Glycerate; Glycolaldehyde; Isocitrate; Oxalyl-CoA; Acetoacetyl-CoA; cis-Aconitate; meso-Tartaric acid; 2-Phospho-D-glycerate; (S)-Methylmalonyl-CoA; Formyl-CoA; Crotonoyl-CoA; Pentanoyl-CoA; (R,R)-Tartaric acid; Dihydroxyfumarate; 2-Phosphoglycolate; 4-Hydroxy-2-oxoglutarate; 2-Hydroxy-3-oxopropanoate; D-Ribulose 1,5-bisphosphate; (R)-Methylmalonyl-CoA; Ethylene glycol; Mesaconate; 3-Ethylmalate; 3-Oxalomalate; 3-Propylmalate; Formyl phosphate; 2-Hydroxy-3-oxoadipate; 2-Hydroxy-3-oxosuccinate; trans-2,3-Epoxysuccinate; (R)-3-Hydroxybutanoyl-CoA; L-threo-3-Methylaspartate; L-Malyl-CoA; Iminoaspartate; L-erythro-3-Methylmalyl-CoA; 2-Methylfumaryl-CoA; N-Formylderivatives; (2S)-Ethylmalonyl-CoA; (2S)-Methylsuccinyl-CoA; D-erythro-3-Hydroxyaspartate; (2R)-Ethylmalonyl-CoA; D-Ribulose 1-phosphate

## Modules complete in this genome
- Glyoxylate cycle (M00012)
- Propanoyl-CoA metabolism, propanoyl-CoA => succinyl-CoA (M00741)
- Glycine cleavage system (M00621)

## Related pathways
- Glycolysis / Gluconeogenesis; Citrate cycle (TCA cycle); Pentose phosphate pathway; Ascorbate and aldarate metabolism; Fatty acid degradation; Purine metabolism; Alanine, aspartate and glutamate metabolism; Glycine, serine and threonine metabolism; Cysteine and methionine metabolism; Pyruvate metabolism; Carbon fixation by Calvin cycle; Vitamin B6 metabolism; Nitrogen metabolism
